One subsystem of AGORA2 Enterococcus faecium 1231410, a genome-scale metabolic model of Enterococcus faecium 1231410, version 2.01: 9 reactions and 13 genes.

1. Lysine biosynthesis AAA pathway 2/AcetylCoA to Lysine
   N2-Acetyl-L-aminoadipyl-delta-phosphate + Nicotinamide adenine dinucleotide phosphate - reduced => N2-Acetyl-L-aminoadipate semialdehyde + Nicotinamide adenine dinucleotide phosphate + hydrogenphosphate  (cytosol)
   Genes: EFTG_RS09990 or E6A31_RS02070
   MetaNetX MNXR22677

2. N2-(D-1-carboxylethyl)-L-lysine:NADP+ oxidoreductase (L-lysine-forming)
   Water + Lysopine + Nicotinamide adenine dinucleotide phosphate <=> proton + L-lysine + Nicotinamide adenine dinucleotide phosphate - reduced + Pyruvate  (cytosol)
   Genes: EFTG_RS18440 or WP_002296027.1

3. lysine decarboxylase, EC 4.1.1.18
   proton + L-lysine => 1,5-Diaminopentane + Carbon dioxide  (cytosol)
   MetaNetX MNXR3346

4. 4-hydroxy-tetrahydrodipicolinate synthase
   L-Aspartate 4-semialdehyde + Pyruvate <=> 4-hydroxy-tetrahydrodipicolinate + Water + proton  (cytosol)
   Genes: 565660.4.2625.peg or 565660.4.2660.peg or 565660.4.681.peg

5. 4-hydroxy-tetrahydrodipicolinate reductase
   4-hydroxy-tetrahydrodipicolinate + proton + Nicotinamide adenine dinucleotide - reduced <=> Water + Nicotinamide adenine dinucleotide + 2,3,4,5-Tetrahydrodipicolinate  (cytosol)
   Genes: 565660.4.682.peg

6. L,L-diaminopimelate aminotransferase (irreversible)
   L-glutamate + Water + proton + 2,3,4,5-Tetrahydrodipicolinate => LL-2,6-Diaminoheptanedioate + 2-Oxoglutarate  (cytosol)
   Genes: 565660.4.683.peg

7. diaminopimelate epimerase, EC 5.1.1.7
   LL-2,6-Diaminoheptanedioate <=> meso-2,6-Diaminoheptanedioate  (cytosol)
   Genes: EFTG_RS09970 or WP_002286881.1
   MetaNetX MNXR1432

8. Acetyl-L,L-diaminopimelate aminotransferase, EC 2.6.1.-
   2-Oxoglutarate + N6-Acetyl-LL-2,6-diaminoheptanedioate <=> N Acetyl L 2 amino 6 oxopimelate + L-glutamate  (cytosol)
   Genes: 565660.4.686.peg
   MetaNetX MNXR36038

9. N-acetyl-L,L-diaminopimelate deacetylase irreversible
   Water + N6-Acetyl-LL-2,6-diaminoheptanedioate => LL-2,6-Diaminoheptanedioate + Acetate  (cytosol)
   Genes: 565660.4.680_17.peg

Genes: 565660.4.683.peg, 565660.4.682.peg, 565660.4.2625.peg, 565660.4.2660.peg, 565660.4.681.peg, EFTG_RS09990, E6A31_RS02070, 565660.4.686.peg, EFTG_RS18440, WP_002296027.1, 565660.4.680_17.peg, EFTG_RS09970, WP_002286881.1

Subsystem: Lysine metabolism